Gut microbiome atlas model msp_0687: Arachidonic acid metabolism
Organism: Prevotella sp. UBA630 (metagenomic species pangenome msp_0687)
3 reactions.
The model file names no subsystems; reactions are grouped by the subsystem or pathway that their identifiers have in BiGG, VMH, KEGG or MetaCyc, so a group may be only a fragment of its pathway.

reaction | equation | compartment | EC | gene rule | PMID
rxn01881: (5Z,13E)-(15S)-9alpha,11alpha,15-trihydroxyprosta-5,13- | NADP + PGF2a ⇌ NADPH + H+ + Dinoprostone | cytosol | 1.1.1.184, 1.1.1.189 | - | -
rxn04840: Glutathione: 5-HPETE oxidoreductase | 2 GSH + 5(S)-HPETE → H2O + Oxidized glutathione + 5-HETE | cytosol | 1.11.1.9 | - | -
rxn04841: Glutathione: 15-HPETE oxidoreductase | 2 GSH + 15(S)-HPETE → H2O + Oxidized glutathione + 15(S)-HETE | cytosol | 1.11.1.9 | - | -